One subsystem of AGORA2 Streptococcus agalactiae 09mas018883, a genome-scale metabolic model of Streptococcus agalactiae 09mas018883, version 2.01: 19 reactions and 27 genes.

1. Hexosaminidase, EC 3.2.1.52
   N,N-diacetylchitobiose + H2O ⇌ 2 N-acetyl-D-glucosamine  (cytosol)
   Genes: BSA_RS03895

2. N-Acetylglucosamine Kinase, EC 2.7.1.59
   N-acetyl-D-glucosamine + ATP → N-acetyl-D-glucosamine 6-phosphate(2-) + ADP + H+  (cytosol)

3. Phosphoacetylglucosamine Mutase, EC 5.4.2.3
   N-acetyl-D-glucosamine 6-phosphate(2-) ⇌ N-Acetyl-D-glucosamine 1-phosphate  (cytosol)
   Genes: WP_000077187.1_B or BSA_RS10100 or WP_000077187.1_A or BSA_RS06210

4. UDP-N-Acetylglucosamine Diphosphorylase, EC 2.7.7.23
   N-Acetyl-D-glucosamine 1-phosphate + H+ + UTP → Diphosphate + UDP-N-acetyl-alpha-D-glucosamine(2-)  (cytosol)
   Genes: 1309806.3.1514_5_4.peg

5. UDP-N-acetylglucosamine 2-epimerase, EC 5.1.3.14
   UDP-N-acetyl-alpha-D-glucosamine(2-) ⇌ UDP-N-acetyl-D-mannosamine  (cytosol)
   Genes: WP_000717639.1 or BSA_RS06100

6. beta-1,4-N-acetylmannosaminyltransferase, EC 2.4.1.187
   UDP-N-acetyl-D-mannosamine + Undecaprenyl diphospho N-acetyl-glucosamine ⇌ N-Acetyl-beta-D-mannosaminyl-1,4-N-acetyl-D- glucosaminyldiphosphoundecaprenol + H+ + UDP  (cytosol)

7. UDP-N-acetyl-D-glucosamine 2-epimerase (Hydrolysis), EC 3.2.1.183, 5.1.3.14, 5.1.3.7
   H2O + UDP-N-acetyl-alpha-D-glucosamine(2-) ⇌ N-acetyl-D-mannosamine + H+ + UDP  (cytosol)
   Genes: BSA_RS06100 or WP_000717639.1

8. N-acetylneuraminate synthase, EC 2.5.1.56, 4.1.3.19
   N-acetyl-D-mannosamine + H2O + Phosphoenolpyruvate → N-acetylneuraminate + phosphate  (cytosol)
   Genes: (WP_000262516.1 or BSA_RS06105) or WP_016480034.1

9. N-Acetylneuraminate lyase, EC 4.1.3.3
   N-acetylneuraminate → N-acetyl-D-mannosamine + Pyruvate  (cytosol)
   Genes: (BSA_RS00355 or WP_000654092.1) or (WP_000654092.1 or BSA_RS00355)

10. N-Acetyl-D-Mannosamine Kinase, EC 2.7.1.60
   N-acetyl-D-mannosamine + ATP → N-acetyl-D-mannosamine 6-phosphate(2-) + ADP + H+  (cytosol)
   Genes: BSA_RS00360

11. N-Acetylneuraminate 9-Phosphate Pyruvate-Lyase (Pyruvate-Phosphorylating), EC 2.5.1.57
   N-acetyl-D-mannosamine 6-phosphate(2-) + H2O + Phosphoenolpyruvate → N-Acetylneuraminate 9-phosphate + phosphate  (cytosol)
   Genes: WP_016480034.1

12. N-acetylmannosamine 6-phosphate epimerase, EC 5.1.3.9
   N-acetyl-D-mannosamine 6-phosphate(2-) ⇌ N-acetyl-D-glucosamine 6-phosphate(2-)  (cytosol)
   Genes: WP_001120330.1 or BSA_RS00325

13. N-Acetylglucosamine-6-Phosphate Deacetylase, EC 3.5.1.25
   N-acetyl-D-glucosamine 6-phosphate(2-) + H2O → Acetate + D-Glucosamine 6-phosphate  (cytosol)
   Genes: BSA_RS01685 or nagA

14. Glucosamine-6-Phosphate Deaminase, EC 3.5.99.6
   D-Glucosamine 6-phosphate + H2O → D-Fructose 6-phosphate + Ammonium  (cytosol)
   Genes: WP_001263956.1 or BSA_RS04355

15. Glutamine-Fructose-6-Phosphate Transaminase, EC 2.6.1.16
   D-Fructose 6-phosphate + L-glutamine → D-Glucosamine 6-phosphate + L-glutamate  (cytosol)
   Genes: 1309806.3.915.peg

16. CMP Sialic Acid Synthase, EC 2.7.7.43
   N-acetylneuraminate + CTP → CMP-N-acetyl-beta-neuraminate(2-) + Diphosphate  (cytosol)
   Genes: BSA_RS06090

17. UDP-N-Acetylglucosamine 4-Epimerase, EC 5.1.3.7
   UDP-N-acetyl-alpha-D-glucosamine(2-) ⇌ UDP-N-acetyl-D-galactosamine(2-)  (cytosol)
   Genes: BSA_RS09550

18. UDP-N-acetylglucosamine 1-carboxyvinyltransferase (EC 2.5.1.7)
   Phosphoenolpyruvate + UDP-N-acetyl-alpha-D-glucosamine(2-) ⇌ phosphate + UDP-N-acetyl-3-O-(1-carboxyvinyl)-D-glucosamine  (cytosol)
   Genes: murA or WP_001226242.1 or BSA_RS04685 or BSA_RS04570

19. UDPglucosamine 4-epimerase
   UDP-glucosamine ⇌ UDP-galactosamine  (cytosol)
   Genes: BSA_RS09550

Genes: WP_000077187.1_B, BSA_RS10100, WP_000077187.1_A, BSA_RS06210, WP_016480034.1, WP_000262516.1, BSA_RS06105, BSA_RS00355, WP_000654092.1, BSA_RS01685, nagA, BSA_RS03895, WP_001120330.1, BSA_RS00325, BSA_RS00360, BSA_RS06090, BSA_RS09550, WP_001263956.1, BSA_RS04355, 1309806.3.915.peg, WP_000717639.1, BSA_RS06100, murA, WP_001226242.1, BSA_RS04685, BSA_RS04570, 1309806.3.1514_5_4.peg

Subsystem: Aminosugar metabolism